Purine catabolism in Haemophilus haemolyticus M19501
Subsystem of AGORA 1.03 Haemophilus haemolyticus M19501, a genome-scale metabolic model of Haemophilus haemolyticus M19501. It holds 9 reactions and 7 genes.

- 5-amino-1-(5-phospho-D-ribosyl)imidazole-4-carboxylate + H+ -> 5-amino-1-(5-phospho-D-ribosyl)imidazole + CO2 in the cytosol. 5aizc decarboxylase, encoded by (g.23309.CDS.1114 and g.23309.CDS.1000) or g.23309.CDS.1114 or g.23309.CDS.1000.
- Adenosine + H2O -> Adenine + D-ribose in the cytosol. adenosine hydrolase (EC 3.2.2.1, 3.2.2.7, 3.2.2.8), encoded by g.23309.CDS.1560.
- 2-deoxyadenosine + phosphate <-> 2-Deoxy-D-ribose 1-phosphate + Adenine in the cytosol. Purine-Nucleoside Phosphorylase (Deoxyadenosine) (EC 2.4.2.1), encoded by g.23309.CDS.151.
- Deoxyguanosine + phosphate <-> 2-Deoxy-D-ribose 1-phosphate + Guanine in the cytosol. Purine-Nucleoside Phosphorylase (Deoxyguanosine) (EC 2.4.2.1, 2.4.2.4), encoded by g.23309.CDS.151.
- Deoxyinosine + phosphate <-> 2-Deoxy-D-ribose 1-phosphate + Hypoxanthine in the cytosol. Purine-Nucleoside Phosphorylase (Deoxyinosine) (EC 2.4.2.1, 2.4.2.4), encoded by g.23309.CDS.151.
- Inosine + phosphate <-> Hypoxanthine + alpha-D-Ribose 1-phosphate in the cytosol. Purine-Nucleoside Phosphorylase (Inosine) (EC 2.4.2.1, 2.4.2.15), encoded by g.23309.CDS.151.
- Guanosine + phosphate <-> Guanine + alpha-D-Ribose 1-phosphate in the cytosol. Purine-Nucleoside Phosphorylase (Guanosine) (EC 2.4.2.1, 2.4.2.15), encoded by g.23309.CDS.151.
- H2O + IMP -> Inosine + phosphate in the cytosol. 5-Nucleotidase (IMP) (EC 3.1.3.5, 3.1.3.99), encoded by g.23309.CDS.15.
- Diphosphate + Xanthosine 5-phosphate <-> 5-Phospho-alpha-D-ribose 1-diphosphate + Xanthine in the cytosol. Xanthine phosphoribosyltransferase, reversible, encoded by g.23309.CDS.722 or g.23309.CDS.1549.